Nucleocytoplasmic transport - Methanobacterium sp. MB1
KEGG pathway meth03013
Organism: Methanobacterium sp. MB1 (Prokaryotes > Archaea > Methanobacteriota > Methanobacterium)
Projected from a reference pathway through KEGG orthologs, so not all of it need apply to this organism.
Class: Genetic Information Processing > Translation

[Genes]
tuf (MBMB1_0240): Elongation factor 1-alpha [K03231]
MBMB1_1704: protein synthesis factor GTP-binding protein [K03231]
MBMB1_1497: NMD3 family protein [K07562]
